Cardiolipin Biosynthesis CL(14:0(3-OH)/15:0cyclo/14:0(3-OH)/15:0cyclo) (SMP0676762)

Organism: Shewanella denitrificans (strain OS217 / ATCC BAA-1090 / DSM 15013)
Category: Metabolite Pathway / Metabolic
Propagated by homology from SMP0631219

Summary:
Phospholipids are membrane components in E. coli. The major phospholipids of E. coli are phosphatidylethanolamine, phosphatidylglycerol, and cardiolipin. All phospholipids contain sn-glycerol-3-phosphate esterified with fatty acids at the sn-1 and sn-2 positions. The reaction starts from a glycerone phosphate (dihydroxyacetone phosphate) produced in glycolysis. The glycerone phosphate is transformed into an sn-glycerol 3-phosphate (glycerol 3 phosphate) by NADPH-driven glycerol-3-phosphate dehydrogenase. sn-Glycerol 3-phosphate is transformed to a 1-acyl-sn-glycerol 3-phosphate (lysophosphatidic acid). This can be achieved by an sn-glycerol-3-phosphate acyltransferase that interacts either with a long-chain acyl-CoA or with an acyl-[acp]. The 1-acyl-sn-glycerol 3-phosphate is transformed into a 1,2-diacyl-sn-glycerol 3-phosphate (phosphatidic acid) through a 1-acylglycerol-3-phosphate O-acyltransferase. This compound is then converted into a CPD-diacylglycerol through a CTP phosphatidate cytididyltransferase. CPD-diacylglycerol can be transformed either into an L-1-phosphatidylserine or an L-1-phosphatidylglycerol-phosphate through a phosphatidylserine synthase or a phosphatidylglycerophosphate synthase, respectively. The L-1-phosphatidylserine transforms into L-1-phosphatidylethanolamine through a phosphatidylserine decarboxylase. On the other hand, L-1-phosphatidylglycerol-phosphate gets transformed into an L-1-phosphatidyl-glycerol through a phosphatidylglycerophosphatase. These 2 products combine to produce a cardiolipin and an ethanolamine. The L-1 phosphatidyl-glycerol can also interact with cardiolipin synthase resulting in a glycerol and a cardiolipin.